blankName (saracardoso/Metabolic_Models): Formation and hydrolysis of cholesterol esters
Organism: Homo sapiens
173 reactions and 4 genes.

1. MAR03538, EC 3.1.1.13
   cholesterol-ester-laur + H2O → cholesterol + H+ + lauric acid  (lysosome)
   Genes: LIPA or CEL Closed in the default model.

2. MAR03539, EC 3.1.1.13
   cholesterol-ester-tridec + H2O → cholesterol + H+ + tridecylic acid  (lysosome)
   Genes: LIPA or CEL Closed in the default model.

3. MAR03540, EC 3.1.1.13
   cholesterol-ester-myrist + H2O → cholesterol + H+ + myristic acid  (lysosome)
   Genes: LIPA or CEL Closed in the default model.

4. MAR03541, EC 3.1.1.13
   cholesterol-ester-9-tetrade + H2O → (9E)-tetradecenoic acid + cholesterol + H+  (lysosome)
   Genes: LIPA or CEL Closed in the default model.

5. MAR03542, EC 3.1.1.13
   cholesterol-ester-7-tetrade + H2O → (7Z)-tetradecenoic acid + cholesterol + H+  (lysosome)
   Genes: LIPA or CEL Closed in the default model.

6. MAR03543, EC 3.1.1.13
   cholesterol-ester-5-tetra + H2O → cholesterol + H+ + physeteric acid  (lysosome)
   Genes: LIPA or CEL Closed in the default model.

7. MAR03544, EC 3.1.1.13
   cholesterol-ester-penta + H2O → cholesterol + H+ + pentadecylic acid  (lysosome)
   Genes: LIPA or CEL Closed in the default model.

8. MAR03545, EC 3.1.1.13
   cholesterol-ester-palm + H2O → cholesterol + H+ + palmitate  (lysosome)
   Genes: LIPA or CEL
   Evidence: PMID 11230747, 8112342 Closed in the default model.

9. MAR03546, EC 3.1.1.13
   cholesterol-ester-7-hexa + H2O → 7-palmitoleic acid + cholesterol + H+  (lysosome)
   Genes: LIPA or CEL Closed in the default model.

10. MAR03547, EC 3.1.1.13
   cholesterol-ester-palmn + H2O → cholesterol + H+ + palmitolate  (lysosome)
   Genes: LIPA or CEL Closed in the default model.

11. MAR03548, EC 3.1.1.13
   cholesterol-ester-hepta + H2O → cholesterol + H+ + margaric acid  (lysosome)
   Genes: LIPA or CEL Closed in the default model.

12. MAR03549, EC 3.1.1.13
   cholesterol-ester-10-hepta + H2O → (10Z)-heptadecenoic acid + cholesterol + H+  (lysosome)
   Genes: LIPA or CEL Closed in the default model.

13. MAR03550, EC 3.1.1.13
   cholesterol-ester-9-heptade + H2O → 9-heptadecylenic acid + cholesterol + H+  (lysosome)
   Genes: LIPA or CEL Closed in the default model.

14. MAR03551, EC 3.1.1.13
   cholesterol-ester-stea + H2O → cholesterol + H+ + stearate  (lysosome)
   Genes: LIPA or CEL
   Evidence: PMID 11230747, 8112342 Closed in the default model.

15. MAR03552, EC 3.1.1.13
   cholesterol-ester-ol + H2O → cholesterol + H+ + oleate  (lysosome)
   Genes: LIPA or CEL
   Evidence: PMID 11230747, 8112342 Closed in the default model.

16. MAR03553, EC 3.1.1.13
   cholesterol-ester-13-octade + H2O → (13Z)-octadecenoic acid + cholesterol + H+  (lysosome)
   Genes: LIPA or CEL Closed in the default model.

17. MAR03554, EC 3.1.1.13
   cholesterol-ester-cis-vac + H2O → cholesterol + cis-vaccenic acid + H+  (lysosome)
   Genes: LIPA or CEL Closed in the default model.

18. MAR03555, EC 3.1.1.13
   cholesterol-ester-9-octa + H2O → cholesterol + elaidate + H+  (lysosome)
   Genes: LIPA or CEL Closed in the default model.

19. MAR03556, EC 3.1.1.13
   cholesterol-ester-7-octade + H2O → (7Z)-octadecenoic acid + cholesterol + H+  (lysosome)
   Genes: LIPA or CEL Closed in the default model.

20. MAR03557, EC 3.1.1.13
   cholesterol-ester-6,9-octa + H2O → (6Z,9Z)-octadecadienoic acid + cholesterol + H+  (lysosome)
   Genes: LIPA or CEL Closed in the default model.

21. MAR03558, EC 3.1.1.13
   cholesterol-ester-nanode + H2O → cholesterol + H+ + nonadecylic acid  (lysosome)
   Genes: LIPA or CEL Closed in the default model.

22. MAR03559, EC 3.1.1.13
   cholesterol-ester-eico + H2O → cholesterol + eicosanoate + H+  (lysosome)
   Genes: LIPA or CEL Closed in the default model.

23. MAR03560, EC 3.1.1.13
   cholesterol-ester-13-eicose + H2O → (13Z)-eicosenoic acid + cholesterol + H+  (lysosome)
   Genes: LIPA or CEL Closed in the default model.

24. MAR03561, EC 3.1.1.13
   cholesterol-ester-11-eico + H2O → cholesterol + cis-gondoic acid + H+  (lysosome)
   Genes: LIPA or CEL Closed in the default model.

25. MAR03562, EC 3.1.1.13
   cholesterol-ester-9-eicose + H2O → 9-eicosenoic acid + cholesterol + H+  (lysosome)
   Genes: LIPA or CEL Closed in the default model.

26. MAR03563, EC 3.1.1.13
   cholesterol-ester-8,11-eico + H2O → 8,11-eicosadienoic acid + cholesterol + H+  (lysosome)
   Genes: LIPA or CEL Closed in the default model.

27. MAR03564, EC 3.1.1.13
   cholesterol-ester-5,8,11-eico + H2O → cholesterol + H+ + mead acid  (lysosome)
   Genes: LIPA or CEL Closed in the default model.

28. MAR03565, EC 3.1.1.13
   cholesterol-ester-heneico + H2O → cholesterol + H+ + henicosanoic acid  (lysosome)
   Genes: LIPA or CEL Closed in the default model.

29. MAR03566, EC 3.1.1.13
   cholesterol-ester-docosa + H2O → behenic acid + cholesterol + H+  (lysosome)
   Genes: LIPA or CEL Closed in the default model.

30. MAR03567, EC 3.1.1.13
   cholesterol-ester-13-docose + H2O → cholesterol + cis-erucic acid + H+  (lysosome)
   Genes: LIPA or CEL Closed in the default model.

31. MAR03568, EC 3.1.1.13
   cholesterol-ester-11-docose + H2O → cholesterol + cis-cetoleic acid + H+  (lysosome)
   Genes: LIPA or CEL Closed in the default model.

32. MAR03569, EC 3.1.1.13
   cholesterol-ester-trico + H2O → cholesterol + H+ + tricosanoic acid  (lysosome)
   Genes: LIPA or CEL Closed in the default model.

33. MAR03570, EC 3.1.1.13
   cholesterol-ester-tetraco + H2O → cholesterol + H+ + lignocerate  (lysosome)
   Genes: LIPA or CEL Closed in the default model.

34. MAR03571, EC 3.1.1.13
   cholesterol-ester-15-tetra + H2O → cholesterol + H+ + nervonic acid  (lysosome)
   Genes: LIPA or CEL Closed in the default model.

35. MAR03572, EC 3.1.1.13
   cholesterol-ester-hexacosa + H2O → cerotic acid + cholesterol + H+  (lysosome)
   Genes: LIPA or CEL Closed in the default model.

36. MAR03573, EC 3.1.1.13
   cholesterol-ester-hexecose + H2O → cholesterol + H+ + ximenic acid  (lysosome)
   Genes: LIPA or CEL Closed in the default model.

37. MAR03574, EC 3.1.1.13
   cholesterol-ester-linolen + H2O → cholesterol + H+ + linolenate  (lysosome)
   Genes: LIPA or CEL Closed in the default model.

38. MAR03575, EC 3.1.1.13
   cholesterol-ester-6,9,12,15-octa + H2O → cholesterol + H+ + stearidonic acid  (lysosome)
   Genes: LIPA or CEL Closed in the default model.

39. MAR03576, EC 3.1.1.13
   cholesterol-ester-8,11,14,17-eico + H2O → cholesterol + H+ + omega-3-arachidonic acid  (lysosome)
   Genes: LIPA or CEL Closed in the default model.

40. MAR03577, EC 3.1.1.13
   cholesterol-ester-5,8,11,14,17-eico + H2O → cholesterol + EPA + H+  (lysosome)
   Genes: LIPA or CEL Closed in the default model.

41. MAR03578, EC 3.1.1.13
   cholesterol-ester-7,10,13,16,19-docosa + H2O → cholesterol + DPA + H+  (lysosome)
   Genes: LIPA or CEL Closed in the default model.

42. MAR03579, EC 3.1.1.13
   cholesterol-ester-9,12,15,18,21-tetra + H2O → (9Z,12Z,15Z,18Z,21Z)-TPA + cholesterol + H+  (lysosome)
   Genes: LIPA or CEL Closed in the default model.

43. MAR03580, EC 3.1.1.13
   cholesterol-ester-6,9,12,15,18,21-tetra + H2O → (6Z,9Z,12Z,15Z,18Z,21Z)-THA + cholesterol + H+  (lysosome)
   Genes: LIPA or CEL Closed in the default model.

44. MAR03581, EC 3.1.1.13
   cholesterol-ester-4,7,10,13,16,19-doco + H2O → cholesterol + DHA + H+  (lysosome)
   Genes: LIPA or CEL Closed in the default model.

45. MAR03582, EC 3.1.1.13
   cholesterol-ester-11,14,17-eico + H2O → (11Z,14Z,17Z)-eicosatrienoic acid + cholesterol + H+  (lysosome)
   Genes: LIPA or CEL Closed in the default model.

46. MAR03583, EC 3.1.1.13
   cholesterol-ester-13,16,19-doco + H2O → 13,16,19-docosatrienoic acid + cholesterol + H+  (lysosome)
   Genes: LIPA or CEL Closed in the default model.

47. MAR03584, EC 3.1.1.13
   cholesterol-ester-10,13,16,19-docosa + H2O → 10,13,16,19-docosatetraenoic acid + cholesterol + H+  (lysosome)
   Genes: LIPA or CEL Closed in the default model.

48. MAR03585, EC 3.1.1.13
   cholesterol-ester-12,15,18,21-tetracosa + H2O → 12,15,18,21-tetracosatetraenoic acid + cholesterol + H+  (lysosome)
   Genes: LIPA or CEL Closed in the default model.

49. MAR03586, EC 3.1.1.13
   cholesterol-ester-lin + H2O → cholesterol + H+ + linoleate  (lysosome)
   Genes: LIPA or CEL
   Evidence: PMID 11230747, 8112342 Closed in the default model.

50. MAR03587, EC 3.1.1.13
   cholesterol-ester-gamma-lin + H2O → cholesterol + gamma-linolenate + H+  (lysosome)
   Genes: LIPA or CEL Closed in the default model.

51. MAR03588, EC 3.1.1.13
   cholesterol-ester-dihomo-gamma + H2O → cholesterol + dihomo-gamma-linolenate + H+  (lysosome)
   Genes: LIPA or CEL Closed in the default model.

52. MAR03589, EC 3.1.1.13
   cholesterol-ester-arach + H2O → arachidonate + cholesterol + H+  (lysosome)
   Genes: LIPA or CEL
   Evidence: PMID 11230747, 8112342 Closed in the default model.

53. MAR03590, EC 3.1.1.13
   cholesterol-ester-7,10,13,16-docosa + H2O → adrenic acid + cholesterol + H+  (lysosome)
   Genes: LIPA or CEL Closed in the default model.

54. MAR03591, EC 3.1.1.13
   cholesterol-ester-9,12,15,18-tetraco + H2O → (9Z,12Z,15Z,18Z)-TTA + cholesterol + H+  (lysosome)
   Genes: LIPA or CEL Closed in the default model.

55. MAR03592, EC 3.1.1.13
   cholesterol-ester-6,9,12,15,18-tetraco + H2O → (6Z,9Z,12Z,15Z,18Z)-TPA + cholesterol + H+  (lysosome)
   Genes: LIPA or CEL Closed in the default model.

56. MAR03593, EC 3.1.1.13
   cholesterol-ester-4,7,10,13,16-docosa + H2O → (4Z,7Z,10Z,13Z,16Z)-DPA + cholesterol + H+  (lysosome)
   Genes: LIPA or CEL Closed in the default model.

57. MAR03594, EC 3.1.1.13
   cholesterol-ester-11,14-eicosa + H2O → (11Z,14Z)-eicosadienoic acid + cholesterol + H+  (lysosome)
   Genes: LIPA or CEL Closed in the default model.

58. MAR03595, EC 3.1.1.13
   cholesterol-ester-13,16-docosa + H2O → (13Z,16Z)-docosadienoic acid + cholesterol + H+  (lysosome)
   Genes: LIPA or CEL Closed in the default model.

59. MAR03596, EC 3.1.1.13
   cholesterol-ester-10,13,16-docosa + H2O → 10,13,16-docosatriynoic acid + cholesterol + H+  (lysosome)
   Genes: LIPA or CEL Closed in the default model.

60. MAR03625, EC 2.3.1.26
   cholesterol + lauroyl-CoA → cholesterol-ester-laur + CoA  (endoplasmic reticulum)
   Genes: SOAT1 or SOAT2

61. MAR03684, EC 3.1.1.13
   cholesterol-ester-laur + H2O → cholesterol + H+ + lauric acid  (endoplasmic reticulum)
   Genes: LIPA or CEL Closed in the default model.

62. MAR03626, EC 2.3.1.26
   cholesterol + tridecanoyl-CoA → cholesterol-ester-tridec + CoA  (endoplasmic reticulum)
   Genes: SOAT1 or SOAT2

63. MAR03685, EC 3.1.1.13
   cholesterol-ester-tridec + H2O → cholesterol + H+ + tridecylic acid  (endoplasmic reticulum)
   Genes: LIPA or CEL Closed in the default model.

64. MAR03627, EC 2.3.1.26
   cholesterol + myristoyl-CoA → cholesterol-ester-myrist + CoA  (endoplasmic reticulum)
   Genes: SOAT1 or SOAT2

65. MAR03686, EC 3.1.1.13
   cholesterol-ester-myrist + H2O → cholesterol + H+ + myristic acid  (endoplasmic reticulum)
   Genes: LIPA or CEL Closed in the default model.

66. MAR03628, EC 2.3.1.26
   (9E)-tetradecenoyl-CoA + cholesterol → cholesterol-ester-9-tetrade + CoA  (endoplasmic reticulum)
   Genes: SOAT1 or SOAT2

67. MAR03687, EC 3.1.1.13
   cholesterol-ester-9-tetrade + H2O → (9E)-tetradecenoic acid + cholesterol + H+  (endoplasmic reticulum)
   Genes: LIPA or CEL Closed in the default model.

68. MAR03629, EC 2.3.1.26
   (7Z)-tetradecenoyl-CoA + cholesterol → cholesterol-ester-7-tetrade + CoA  (endoplasmic reticulum)
   Genes: SOAT1 or SOAT2

69. MAR03688, EC 3.1.1.13
   cholesterol-ester-7-tetrade + H2O → (7Z)-tetradecenoic acid + cholesterol + H+  (endoplasmic reticulum)
   Genes: LIPA or CEL Closed in the default model.

70. MAR03630, EC 2.3.1.26
   5-tetradecenoyl-CoA + cholesterol → cholesterol-ester-5-tetra + CoA  (endoplasmic reticulum)
   Genes: SOAT1 or SOAT2

71. MAR03689, EC 3.1.1.13
   cholesterol-ester-5-tetra + H2O → cholesterol + H+ + physeteric acid  (endoplasmic reticulum)
   Genes: LIPA or CEL Closed in the default model.

72. MAR03631, EC 2.3.1.26
   cholesterol + pentadecanoyl-CoA → cholesterol-ester-penta + CoA  (endoplasmic reticulum)
   Genes: SOAT1 or SOAT2

73. MAR03690, EC 3.1.1.13
   cholesterol-ester-penta + H2O → cholesterol + H+ + pentadecylic acid  (endoplasmic reticulum)
   Genes: LIPA or CEL Closed in the default model.

74. MAR03632, EC 2.3.1.26
   cholesterol + palmitoyl-CoA → cholesterol-ester-palm + CoA  (endoplasmic reticulum)
   Genes: SOAT1 or SOAT2
   Evidence: PMID 2760547, 7822296, 9242919

75. MAR03691, EC 3.1.1.13
   cholesterol-ester-palm + H2O → cholesterol + H+ + palmitate  (endoplasmic reticulum)
   Genes: LIPA or CEL
   Evidence: PMID 11230747, 8112342 Closed in the default model.

76. MAR03633, EC 2.3.1.26
   7-hexadecenoyl-CoA + cholesterol → cholesterol-ester-7-hexa + CoA  (endoplasmic reticulum)
   Genes: SOAT1 or SOAT2

77. MAR03692, EC 3.1.1.13
   cholesterol-ester-7-hexa + H2O → 7-palmitoleic acid + cholesterol + H+  (endoplasmic reticulum)
   Genes: LIPA or CEL Closed in the default model.

78. MAR03634, EC 2.3.1.26
   cholesterol + palmitoleoyl-CoA → cholesterol-ester-palmn + CoA  (endoplasmic reticulum)
   Genes: SOAT1 or SOAT2
   Evidence: PMID 2760547, 7822296, 9242919

79. MAR03693, EC 3.1.1.13
   cholesterol-ester-palmn + H2O → cholesterol + H+ + palmitolate  (endoplasmic reticulum)
   Genes: LIPA or CEL
   Evidence: PMID 11230747, 8112342 Closed in the default model.

80. MAR03635, EC 2.3.1.26
   cholesterol + heptadecanoyl-CoA → cholesterol-ester-hepta + CoA  (endoplasmic reticulum)
   Genes: SOAT1 or SOAT2

81. MAR03694, EC 3.1.1.13
   cholesterol-ester-hepta + H2O → cholesterol + H+ + margaric acid  (endoplasmic reticulum)
   Genes: LIPA or CEL Closed in the default model.

82. MAR03636, EC 2.3.1.26
   (10Z)-heptadecenoyl-CoA + cholesterol → cholesterol-ester-10-hepta + CoA  (endoplasmic reticulum)
   Genes: SOAT1 or SOAT2

83. MAR03695, EC 3.1.1.13
   cholesterol-ester-10-hepta + H2O → (10Z)-heptadecenoic acid + cholesterol + H+  (endoplasmic reticulum)
   Genes: LIPA or CEL Closed in the default model.

84. MAR03637, EC 2.3.1.26
   9-heptadecenoyl-CoA + cholesterol → cholesterol-ester-9-heptade + CoA  (endoplasmic reticulum)
   Genes: SOAT1 or SOAT2

85. MAR03696, EC 3.1.1.13
   cholesterol-ester-9-heptade + H2O → 9-heptadecylenic acid + cholesterol + H+  (endoplasmic reticulum)
   Genes: LIPA or CEL Closed in the default model.

86. MAR03638, EC 2.3.1.26
   cholesterol + stearoyl-CoA → cholesterol-ester-stea + CoA  (endoplasmic reticulum)
   Genes: SOAT1 or SOAT2
   Evidence: PMID 2760547, 7822296, 9242919

87. MAR03697, EC 3.1.1.13
   cholesterol-ester-stea + H2O → cholesterol + H+ + stearate  (endoplasmic reticulum)
   Genes: LIPA or CEL
   Evidence: PMID 11230747, 8112342 Closed in the default model.

88. MAR03639, EC 2.3.1.26
   (13Z)-octadecenoyl-CoA + cholesterol → cholesterol-ester-13-octade + CoA  (endoplasmic reticulum)
   Genes: SOAT1 or SOAT2

89. MAR03698, EC 3.1.1.13
   cholesterol-ester-13-octade + H2O → (13Z)-octadecenoic acid + cholesterol + H+  (endoplasmic reticulum)
   Genes: LIPA or CEL Closed in the default model.

90. MAR03640, EC 2.3.1.26
   cholesterol + cis-vaccenoyl-CoA → cholesterol-ester-cis-vac + CoA  (endoplasmic reticulum)
   Genes: SOAT1 or SOAT2

91. MAR03699, EC 3.1.1.13
   cholesterol-ester-cis-vac + H2O → cholesterol + cis-vaccenic acid + H+  (endoplasmic reticulum)
   Genes: LIPA or CEL Closed in the default model.

92. MAR03641, EC 2.3.1.26
   cholesterol + oleoyl-CoA → cholesterol-ester-ol + CoA  (endoplasmic reticulum)
   Genes: SOAT1 or SOAT2
   Evidence: PMID 2760547, 7822296, 9242919

93. MAR03700, EC 3.1.1.13
   cholesterol-ester-ol + H2O → cholesterol + H+ + oleate  (endoplasmic reticulum)
   Genes: LIPA or CEL
   Evidence: PMID 11230747, 8112342

94. MAR03642, EC 2.3.1.26
   (9E)-octadecenoyl-CoA + cholesterol → cholesterol-ester-9-octa + CoA  (endoplasmic reticulum)
   Genes: SOAT1 or SOAT2

95. MAR03701, EC 3.1.1.13
   cholesterol-ester-9-octa + H2O → cholesterol + elaidate + H+  (endoplasmic reticulum)
   Genes: LIPA or CEL Closed in the default model.

96. MAR03643, EC 2.3.1.26
   (7Z)-octadecenoyl-CoA + cholesterol → cholesterol-ester-7-octade + CoA  (endoplasmic reticulum)
   Genes: SOAT1 or SOAT2

97. MAR03644, EC 2.3.1.26
   (6Z,9Z)-octadecadienoyl-CoA + cholesterol → cholesterol-ester-6,9-octa + CoA  (endoplasmic reticulum)
   Genes: SOAT1 or SOAT2

98. MAR03703, EC 3.1.1.13
   cholesterol-ester-6,9-octa + H2O → (6Z,9Z)-octadecadienoic acid + cholesterol + H+  (endoplasmic reticulum)
   Genes: LIPA or CEL Closed in the default model.

99. MAR03645, EC 2.3.1.26
   cholesterol + nonadecanoyl-CoA → cholesterol-ester-nanode + CoA  (endoplasmic reticulum)
   Genes: SOAT1 or SOAT2

100. MAR03704, EC 3.1.1.13
   cholesterol-ester-nanode + H2O → cholesterol + H+ + nonadecylic acid  (endoplasmic reticulum)
   Genes: LIPA or CEL Closed in the default model.

101. MAR03646, EC 2.3.1.26
   cholesterol + eicosanoyl-CoA → cholesterol-ester-eico + CoA  (endoplasmic reticulum)
   Genes: SOAT1 or SOAT2

102. MAR03705, EC 3.1.1.13
   cholesterol-ester-eico + H2O → cholesterol + eicosanoate + H+  (endoplasmic reticulum)
   Genes: LIPA or CEL Closed in the default model.

103. MAR03647, EC 2.3.1.26
   (13Z)-eicosenoyl-CoA + cholesterol → cholesterol-ester-13-eicose + CoA  (endoplasmic reticulum)
   Genes: SOAT1 or SOAT2

104. MAR03706, EC 3.1.1.13
   cholesterol-ester-13-eicose + H2O → (13Z)-eicosenoic acid + cholesterol + H+  (endoplasmic reticulum)
   Genes: LIPA or CEL Closed in the default model.

105. MAR03648, EC 2.3.1.26
   (11Z)-eicosenoyl-CoA + cholesterol → cholesterol-ester-11-eico + CoA  (endoplasmic reticulum)
   Genes: SOAT1 or SOAT2

106. MAR03707, EC 3.1.1.13
   cholesterol-ester-11-eico + H2O → cholesterol + cis-gondoic acid + H+  (endoplasmic reticulum)
   Genes: LIPA or CEL Closed in the default model.

107. MAR03649, EC 2.3.1.26
   9-eicosenoyl-CoA + cholesterol → cholesterol-ester-9-eicose + CoA  (endoplasmic reticulum)
   Genes: SOAT1 or SOAT2

108. MAR03708, EC 3.1.1.13
   cholesterol-ester-9-eicose + H2O → 9-eicosenoic acid + cholesterol + H+  (endoplasmic reticulum)
   Genes: LIPA or CEL Closed in the default model.

109. MAR03650, EC 2.3.1.26
   (8Z,11Z)-eicosadienoyl-CoA + cholesterol → cholesterol-ester-8,11-eico + CoA  (endoplasmic reticulum)
   Genes: SOAT1 or SOAT2

110. MAR03709, EC 3.1.1.13
   cholesterol-ester-8,11-eico + H2O → 8,11-eicosadienoic acid + cholesterol + H+  (endoplasmic reticulum)
   Genes: LIPA or CEL Closed in the default model.

111. MAR03651, EC 2.3.1.26
   (5Z,8Z,11Z)-eicosatrienoyl-CoA + cholesterol → cholesterol-ester-5,8,11-eico + CoA  (endoplasmic reticulum)
   Genes: SOAT1 or SOAT2

112. MAR03710, EC 3.1.1.13
   cholesterol-ester-5,8,11-eico + H2O → cholesterol + H+ + mead acid  (endoplasmic reticulum)
   Genes: LIPA or CEL Closed in the default model.

113. MAR03652, EC 2.3.1.26
   cholesterol + heneicosanoyl-CoA → cholesterol-ester-heneico + CoA  (endoplasmic reticulum)
   Genes: SOAT1 or SOAT2

114. MAR03711, EC 3.1.1.13
   cholesterol-ester-heneico + H2O → cholesterol + H+ + henicosanoic acid  (endoplasmic reticulum)
   Genes: LIPA or CEL Closed in the default model.

115. MAR03653, EC 2.3.1.26
   cholesterol + docosanoyl-CoA → cholesterol-ester-docosa + CoA  (endoplasmic reticulum)
   Genes: SOAT1 or SOAT2

116. MAR03712, EC 3.1.1.13
   cholesterol-ester-docosa + H2O → behenic acid + cholesterol + H+  (endoplasmic reticulum)
   Genes: LIPA or CEL Closed in the default model.

117. MAR03654, EC 2.3.1.26
   (13Z)-docosenoyl-CoA + cholesterol → cholesterol-ester-13-docose + CoA  (endoplasmic reticulum)
   Genes: SOAT1 or SOAT2

118. MAR03713, EC 3.1.1.13
   cholesterol-ester-13-docose + H2O → cholesterol + cis-erucic acid + H+  (endoplasmic reticulum)
   Genes: LIPA or CEL Closed in the default model.

119. MAR03655, EC 2.3.1.26
   (11Z)-docosenoyl-CoA + cholesterol → cholesterol-ester-11-docose + CoA  (endoplasmic reticulum)
   Genes: SOAT1 or SOAT2

120. MAR03714, EC 3.1.1.13
   cholesterol-ester-11-docose + H2O → cholesterol + cis-cetoleic acid + H+  (endoplasmic reticulum)
   Genes: LIPA or CEL Closed in the default model.

121. MAR03656, EC 2.3.1.26
   cholesterol + tricosanoyl-CoA → cholesterol-ester-trico + CoA  (endoplasmic reticulum)
   Genes: SOAT1 or SOAT2

122. MAR03715, EC 3.1.1.13
   cholesterol-ester-trico + H2O → cholesterol + H+ + tricosanoic acid  (endoplasmic reticulum)
   Genes: LIPA or CEL Closed in the default model.

123. MAR03657, EC 2.3.1.26
   cholesterol + tetracosanoyl-CoA → cholesterol-ester-tetraco + CoA  (endoplasmic reticulum)
   Genes: SOAT1 or SOAT2

124. MAR03716, EC 3.1.1.13
   cholesterol-ester-tetraco + H2O → cholesterol + H+ + lignocerate  (endoplasmic reticulum)
   Genes: LIPA or CEL Closed in the default model.

125. MAR03658, EC 2.3.1.26
   (15Z)-tetracosenoyl-CoA + cholesterol → cholesterol-ester-15-tetra + CoA  (endoplasmic reticulum)
   Genes: SOAT1 or SOAT2

126. MAR03717, EC 3.1.1.13
   cholesterol-ester-15-tetra + H2O → cholesterol + H+ + nervonic acid  (endoplasmic reticulum)
   Genes: LIPA or CEL Closed in the default model.

127. MAR03659, EC 2.3.1.26
   cholesterol + hexacosanoyl-CoA → cholesterol-ester-hexacosa + CoA  (endoplasmic reticulum)
   Genes: SOAT1 or SOAT2

128. MAR03718, EC 3.1.1.13
   cholesterol-ester-hexacosa + H2O → cerotic acid + cholesterol + H+  (endoplasmic reticulum)
   Genes: LIPA or CEL Closed in the default model.

129. MAR03660, EC 2.3.1.26
   cholesterol + hexacosenoyl-CoA → cholesterol-ester-hexecose + CoA  (endoplasmic reticulum)
   Genes: SOAT1 or SOAT2

130. MAR03719, EC 3.1.1.13
   cholesterol-ester-hexecose + H2O → cholesterol + H+ + ximenic acid  (endoplasmic reticulum)
   Genes: LIPA or CEL Closed in the default model.

131. MAR03661, EC 2.3.1.26
   cholesterol + linolenoyl-CoA → cholesterol-ester-linolen + CoA  (endoplasmic reticulum)
   Genes: SOAT1 or SOAT2
   Evidence: PMID 2760547, 7822296, 9242919

132. MAR03720, EC 3.1.1.13
   cholesterol-ester-linolen + H2O → cholesterol + H+ + linolenate  (endoplasmic reticulum)
   Genes: LIPA or CEL
   Evidence: PMID 11230747, 8112342 Closed in the default model.

133. MAR03662, EC 2.3.1.26
   (6Z,9Z,12Z,15Z)-octadecatetraenoyl-CoA + cholesterol → cholesterol-ester-6,9,12,15-octa + CoA  (endoplasmic reticulum)
   Genes: SOAT1 or SOAT2

134. MAR03721, EC 3.1.1.13
   cholesterol-ester-6,9,12,15-octa + H2O → cholesterol + H+ + stearidonic acid  (endoplasmic reticulum)
   Genes: LIPA or CEL Closed in the default model.

135. MAR03663, EC 2.3.1.26
   (8Z,11Z,14Z,17Z)-eicosatetraenoyl-CoA + cholesterol → cholesterol-ester-8,11,14,17-eico + CoA  (endoplasmic reticulum)
   Genes: SOAT1 or SOAT2

136. MAR03722, EC 3.1.1.13
   cholesterol-ester-8,11,14,17-eico + H2O → cholesterol + H+ + omega-3-arachidonic acid  (endoplasmic reticulum)
   Genes: LIPA or CEL Closed in the default model.

137. MAR03664, EC 2.3.1.26
   (5Z,8Z,11Z,14Z,17Z)-eicosapentaenoyl-CoA + cholesterol → cholesterol-ester-5,8,11,14,17-eico + CoA  (endoplasmic reticulum)
   Genes: SOAT1 or SOAT2

138. MAR03723, EC 3.1.1.13
   cholesterol-ester-5,8,11,14,17-eico + H2O → cholesterol + EPA + H+  (endoplasmic reticulum)
   Genes: LIPA or CEL Closed in the default model.

139. MAR03665, EC 2.3.1.26
   (7Z,10Z,13Z,16Z,19Z)-docosapentaenoyl-CoA + cholesterol → cholesterol-ester-7,10,13,16,19-docosa + CoA  (endoplasmic reticulum)
   Genes: SOAT1 or SOAT2

140. MAR03724, EC 3.1.1.13
   cholesterol-ester-7,10,13,16,19-docosa + H2O → cholesterol + DPA + H+  (endoplasmic reticulum)
   Genes: LIPA or CEL Closed in the default model.

141. MAR03666, EC 2.3.1.26
   (9Z,12Z,15Z,18Z,21Z)-tetracosapentaenoyl-CoA + cholesterol → cholesterol-ester-9,12,15,18,21-tetra + CoA  (endoplasmic reticulum)
   Genes: SOAT1 or SOAT2

142. MAR03725, EC 3.1.1.13
   cholesterol-ester-9,12,15,18,21-tetra + H2O → (9Z,12Z,15Z,18Z,21Z)-TPA + cholesterol + H+  (endoplasmic reticulum)
   Genes: LIPA or CEL Closed in the default model.

143. MAR03667, EC 2.3.1.26
   (6Z,9Z,12Z,15Z,18Z,21Z)-tetracosahexaenoyl-CoA + cholesterol → cholesterol-ester-6,9,12,15,18,21-tetra + CoA  (endoplasmic reticulum)
   Genes: SOAT1 or SOAT2

144. MAR03726, EC 3.1.1.13
   cholesterol-ester-6,9,12,15,18,21-tetra + H2O → (6Z,9Z,12Z,15Z,18Z,21Z)-THA + cholesterol + H+  (endoplasmic reticulum)
   Genes: LIPA or CEL Closed in the default model.

145. MAR03668, EC 2.3.1.26
   (4Z,7Z,10Z,13Z,16Z,19Z)-docosahexaenoyl-CoA + cholesterol → cholesterol-ester-4,7,10,13,16,19-doco + CoA  (endoplasmic reticulum)
   Genes: SOAT1 or SOAT2

146. MAR03727, EC 3.1.1.13
   cholesterol-ester-4,7,10,13,16,19-doco + H2O → cholesterol + DHA + H+  (endoplasmic reticulum)
   Genes: LIPA or CEL Closed in the default model.

147. MAR03669, EC 2.3.1.26
   (11Z,14Z,17Z)-eicosatrienoyl-CoA + cholesterol → cholesterol-ester-11,14,17-eico + CoA  (endoplasmic reticulum)
   Genes: SOAT1 or SOAT2

148. MAR03728, EC 3.1.1.13
   cholesterol-ester-11,14,17-eico + H2O → (11Z,14Z,17Z)-eicosatrienoic acid + cholesterol + H+  (endoplasmic reticulum)
   Genes: LIPA or CEL Closed in the default model.

149. MAR03670, EC 2.3.1.26
   13,16,19-docosatrienoyl-CoA + cholesterol → cholesterol-ester-13,16,19-doco + CoA  (endoplasmic reticulum)
   Genes: SOAT1 or SOAT2

150. MAR03729, EC 3.1.1.13
   cholesterol-ester-13,16,19-doco + H2O → 13,16,19-docosatrienoic acid + cholesterol + H+  (endoplasmic reticulum)
   Genes: LIPA or CEL Closed in the default model.

151. MAR03671, EC 2.3.1.26
   10,13,16,19-docosatetraenoyl-CoA + cholesterol → cholesterol-ester-10,13,16,19-docosa + CoA  (endoplasmic reticulum)
   Genes: SOAT1 or SOAT2

152. MAR03672, EC 2.3.1.26
   12,15,18,21-tetracosatetraenoyl-CoA + cholesterol → cholesterol-ester-12,15,18,21-tetracosa + CoA  (endoplasmic reticulum)
   Genes: SOAT1 or SOAT2

153. MAR03673, EC 2.3.1.26
   cholesterol + linoleoyl-CoA → cholesterol-ester-lin + CoA  (endoplasmic reticulum)
   Genes: SOAT1 or SOAT2
   Evidence: PMID 2760547, 7822296, 9242919

154. MAR03732, EC 3.1.1.13
   cholesterol-ester-lin + H2O → cholesterol + H+ + linoleate  (endoplasmic reticulum)
   Genes: LIPA or CEL
   Evidence: PMID 11230747, 8112342 Closed in the default model.

155. MAR03674, EC 2.3.1.26
   cholesterol + gamma-linolenoyl-CoA → cholesterol-ester-gamma-lin + CoA  (endoplasmic reticulum)
   Genes: SOAT1 or SOAT2
   Evidence: PMID 2760547, 7822296, 9242919

156. MAR03733, EC 3.1.1.13
   cholesterol-ester-gamma-lin + H2O → cholesterol + gamma-linolenate + H+  (endoplasmic reticulum)
   Genes: LIPA or CEL
   Evidence: PMID 11230747, 8112342 Closed in the default model.

157. MAR03675, EC 2.3.1.26
   cholesterol + dihomo-gamma-linolenoyl-CoA → cholesterol-ester-dihomo-gamma + CoA  (endoplasmic reticulum)
   Genes: SOAT1 or SOAT2

158. MAR03734, EC 3.1.1.13
   cholesterol-ester-dihomo-gamma + H2O → cholesterol + dihomo-gamma-linolenate + H+  (endoplasmic reticulum)
   Genes: LIPA or CEL Closed in the default model.

159. MAR03676, EC 2.3.1.26
   arachidonyl-CoA + cholesterol → cholesterol-ester-arach + CoA  (endoplasmic reticulum)
   Genes: SOAT1 or SOAT2
   Evidence: PMID 2760547, 7822296, 9242919

160. MAR03735, EC 3.1.1.13
   cholesterol-ester-arach + H2O → arachidonate + cholesterol + H+  (endoplasmic reticulum)
   Genes: LIPA or CEL
   Evidence: PMID 11230747, 8112342 Closed in the default model.

161. MAR03677, EC 2.3.1.26
   (7Z,10Z,13Z,16Z)-docosatetraenoyl-CoA + cholesterol → cholesterol-ester-7,10,13,16-docosa + CoA  (endoplasmic reticulum)
   Genes: SOAT1 or SOAT2

162. MAR03736, EC 3.1.1.13
   cholesterol-ester-7,10,13,16-docosa + H2O → adrenic acid + cholesterol + H+  (endoplasmic reticulum)
   Genes: LIPA or CEL Closed in the default model.

163. MAR03678, EC 2.3.1.26
   (9Z,12Z,15Z,18Z)-tetracosatetraenoyl-CoA + cholesterol → cholesterol-ester-9,12,15,18-tetraco + CoA  (endoplasmic reticulum)
   Genes: SOAT1 or SOAT2

164. MAR03737, EC 3.1.1.13
   cholesterol-ester-9,12,15,18-tetraco + H2O → (9Z,12Z,15Z,18Z)-TTA + cholesterol + H+  (endoplasmic reticulum)
   Genes: LIPA or CEL Closed in the default model.

165. MAR03679, EC 2.3.1.26
   (6Z,9Z,12Z,15Z,18Z)-tetracosapentaenoyl-CoA + cholesterol → cholesterol-ester-6,9,12,15,18-tetraco + CoA  (endoplasmic reticulum)
   Genes: SOAT1 or SOAT2

166. MAR03738, EC 3.1.1.13
   cholesterol-ester-6,9,12,15,18-tetraco + H2O → (6Z,9Z,12Z,15Z,18Z)-TPA + cholesterol + H+  (endoplasmic reticulum)
   Genes: LIPA or CEL Closed in the default model.

167. MAR03680, EC 2.3.1.26
   (4Z,7Z,10Z,13Z,16Z)-docosapentaenoyl-CoA + cholesterol → cholesterol-ester-4,7,10,13,16-docosa + CoA  (endoplasmic reticulum)
   Genes: SOAT1 or SOAT2

168. MAR03739, EC 3.1.1.13
   cholesterol-ester-4,7,10,13,16-docosa + H2O → (4Z,7Z,10Z,13Z,16Z)-DPA + cholesterol + H+  (endoplasmic reticulum)
   Genes: LIPA or CEL Closed in the default model.

169. MAR03681, EC 2.3.1.26
   (11Z,14Z)-eicosadienoyl-CoA + cholesterol → cholesterol-ester-11,14-eicosa + CoA  (endoplasmic reticulum)
   Genes: SOAT1 or SOAT2

170. MAR03740, EC 3.1.1.13
   cholesterol-ester-11,14-eicosa + H2O → (11Z,14Z)-eicosadienoic acid + cholesterol + H+  (endoplasmic reticulum)
   Genes: LIPA or CEL Closed in the default model.

171. MAR03682, EC 2.3.1.26
   (13Z,16Z)-docosadienoyl-CoA + cholesterol → cholesterol-ester-13,16-docosa + CoA  (endoplasmic reticulum)
   Genes: SOAT1 or SOAT2

172. MAR03741, EC 3.1.1.13
   cholesterol-ester-13,16-docosa + H2O → (13Z,16Z)-docosadienoic acid + cholesterol + H+  (endoplasmic reticulum)
   Genes: LIPA or CEL Closed in the default model.

173. MAR03683, EC 2.3.1.26
   10,13,16-docosatrienoyl-CoA + cholesterol → cholesterol-ester-10,13,16-docosa + CoA  (endoplasmic reticulum)
   Genes: SOAT1 or SOAT2

Genes: LIPA, CEL, SOAT1, SOAT2